Pathway: Tryptophan metabolism - Burkholderia mallei BMQ
KEGG pathway bmaq00380
Organism: Burkholderia mallei BMQ (Prokaryotes > Bacteria > Betaproteobacteria > Burkholderia)
Derived from the reference map by orthology, which does not show that the pathway is active here.
Class: Metabolism > Amino acid metabolism

[Reactions]
  L-Tryptophan => L-Formylkynurenine. L-Tryptophan + Oxygen <=> L-Formylkynurenine (R00678, EC 1.13.11.11). Catalysed by tryptophan 2,3-dioxygenase: kynA (DM76_1721).
  L-Formylkynurenine => L-Kynurenine. L-Formylkynurenine + H2O <=> Formate + L-Kynurenine (R01959, EC 3.5.1.9). Catalysed by arylformamidase: DM76_2799; arylformamidase: kynB (DM76_1723).
  3-Hydroxy-L-kynurenine => 3-Hydroxyanthranilate. 3-Hydroxy-L-kynurenine + H2O <=> 3-Hydroxyanthranilate + L-Alanine (R02668, EC 3.7.1.3). Catalysed by kynureninase: kynU (DM76_1722).
  3-Hydroxyanthranilate => Cinnavalininate. 2 3-Hydroxyanthranilate + 4 Oxygen <=> Cinnavalininate + 2 Superoxide + 2 Hydrogen peroxide + 2 H+ (R02670, EC 1.11.1.21, 1.11.1.6). Catalysed by catalase: katB (DM76_3242); catalase-peroxidase: katG (DM76_1372).
  Indole-3-acetaldehyde => Indole-3-acetate. Indole-3-acetaldehyde + NAD+ + H2O <=> Indole-3-acetate + NADH + H+ (R02678, EC 1.2.1.3). Catalysed by aldehyde dehydrogenase (NAD+): DM76_2155, DM76_3138.
  (Indol-3-yl)acetamide => Indole-3-acetate. (Indol-3-yl)acetamide + H2O <=> Indole-3-acetate + Ammonia (R03096, EC 3.5.1.4, 3.5.1.-). Catalysed by amidase: DM76_2560, DM76_4446, DM76_4902, DM76_856; indoleacetamide hydrolase: mdlY (DM76_4073).
  L-Formylkynurenine => Formylanthranilate. L-Formylkynurenine + H2O <=> Formylanthranilate + L-Alanine (R03936, EC 3.7.1.3). Catalysed by kynureninase: kynU.
  Formylanthranilate => Anthranilate. Formylanthranilate + H2O <=> Formate + Anthranilate (R00988, EC 3.5.1.9). Catalysed by arylformamidase: DM76_2799; arylformamidase: kynB.
  L-Kynurenine => Anthranilate. L-Kynurenine + H2O <=> Anthranilate + L-Alanine (R00987, EC 3.7.1.3). Catalysed by kynureninase: kynU.
  2-Oxoadipate => Glutaryl-CoA. 2-Oxoadipate + CoA + NAD+ <=> Glutaryl-CoA + CO2 + NADH + H+ (R01933, EC 1.2.1.-). Catalysed by dihydrolipoyl dehydrogenase: lpdA (DM76_4486), lpdA (DM76_2214), lpdA (DM76_3076); 2-oxoglutarate dehydrogenase E2 component (dihydrolipoamide succinyltransferase): sucB (DM76_3075).
  Glutaryl-CoA => Crotonoyl-CoA. Glutaryl-CoA + Electron-transferring flavoprotein <=> Crotonoyl-CoA + Reduced electron-transferring flavoprotein + CO2 (R02488, EC 1.3.8.6). Catalysed by glutaryl-CoA dehydrogenase: DM76_2376.
  Crotonoyl-CoA => (S)-3-Hydroxybutanoyl-CoA. (S)-3-Hydroxybutanoyl-CoA <=> Crotonoyl-CoA + H2O (R03026, EC 4.2.1.17). Catalysed by enoyl-CoA hydratase: DM76_4822; 3-hydroxyacyl-CoA dehydrogenase / enoyl-CoA hydratase / 3-hydroxybutyryl-CoA epimerase: DM76_1150.
  (S)-3-Hydroxybutanoyl-CoA => Acetoacetyl-CoA. (S)-3-Hydroxybutanoyl-CoA + NAD+ <=> Acetoacetyl-CoA + NADH + H+ (R01975, EC 1.1.1.35). Catalysed by 3-hydroxyacyl-CoA dehydrogenase / enoyl-CoA hydratase / 3-hydroxybutyryl-CoA epimerase: DM76_1150.
  Acetoacetyl-CoA => Acetyl-CoA. 2 Acetyl-CoA <=> CoA + Acetoacetyl-CoA (R00238, EC 2.3.1.9). Catalysed by acetyl-CoA C-acetyltransferase: DM76_585, DM76_1151, DM76_52, DM76_3148, DM76_3153.
  5-Hydroxy-N-formylkynurenine => 5-Hydroxykynurenine. 5-Hydroxy-N-formylkynurenine + H2O <=> 5-Hydroxykynurenine + Formate (R04911, EC 3.5.1.9). Catalysed by arylformamidase: DM76_2799; arylformamidase: kynB.
  5-Hydroxyindoleacetaldehyde => 5-Hydroxyindoleacetate. 5-Hydroxyindoleacetaldehyde + NAD+ + H2O <=> 5-Hydroxyindoleacetate + H+ + NADH (R04903, EC 1.2.1.3). Catalysed by aldehyde dehydrogenase (NAD+): DM76_2155, DM76_3138.
